A KEGG organism pathway
Organism: Pseudarthrobacter sp. NIBRBAC000502770 (Prokaryotes > Bacteria > Actinomycetota > Pseudarthrobacter)
Derived from the reference map by orthology, which does not show that the pathway is active here.
Only part of this genome's gene assignments is listed here.

## Reactions
- Glycerol => sn-Glycerol 3-phosphate. ATP + Glycerol <=> ADP + sn-Glycerol 3-phosphate (R00847, EC 2.7.1.30). Catalysed by glycerol kinase: glpK (NIBR502770_08240).
- Glycerone => Glycerone phosphate. Phosphoenolpyruvate + Glycerone <=> Pyruvate + Glycerone phosphate (R01012, EC 2.7.1.121). Catalysed by phosphoenolpyruvate---glycerone phosphotransferase subunit DhaK: dhaK (NIBR502770_19230); phosphoenolpyruvate---glycerone phosphotransferase subunit DhaL: dhaL (NIBR502770_19235).

This pathway is Glycerolipid metabolism - Pseudarthrobacter sp. NIBRBAC000502770.
KEGG pathway psnb00561
Class: Metabolism > Lipid metabolism
